Cardiolipin Biosynthesis CL(22:5(4Z,7Z,10Z,13Z,16Z)/18:2(9Z,12Z)/18:1(9Z)/16:1(9Z)) (SMP0325312)

Organism: Mus musculus
Category: Metabolite Pathway / Metabolic

Summary
Cardiolipin (CL) is an important component of the inner mitochondrial membrane where it constitutes about 20% of the total lipid composition. It is essential for the optimal function of numerous enzymes that are involved in mitochondrial energy metabolism (Wikipedia). Cardiolipin biosynthesis occurs mainly in the mitochondria, but there also exists an alternative synthesis route for CDP-diacylglycerol that takes place in the endoplasmic reticulum. This second route may supplement this pathway. All membrane-localized enzymes are coloured dark green in the image. First, dihydroxyacetone phosphate (or glycerone phosphate) from glycolysis is used by the cytosolic enzyme glycerol-3-phosphate dehydrogenase [NAD(+)] to synthesize sn-glycerol 3-phosphate. Second, the mitochondrial outer membrane enzyme glycerol-3-phosphate acyltransferase esterifies an acyl-group to the sn-1 position of sn-glycerol 3-phosphate to form 1-acyl-sn-glycerol 3-phosphate (lysophosphatidic acid or LPA). Third, the enzyme 1-acyl-sn-glycerol-3-phosphate acyltransferase converts LPA into phosphatidic acid (PA or 1,2-diacyl-sn-glycerol 3-phosphate) by esterifying an acyl-group to the sn-2 position of the glycerol backbone. PA is then transferred to the inner mitochondrial membrane to continue cardiolipin synthesis. Fourth, magnesium-dependent phosphatidate cytidylyltransferase catalyzes the conversion of PA into CDP-diacylglycerol. Fifth, CDP-diacylglycerol--glycerol-3-phosphate 3-phosphatidyltransferase synthesizes phosphatidylglycerophosphate (PGP). Sixth, phosphatidylglycerophosphatase and protein-tyrosine phosphatase dephosphorylates PGP to form phosphatidylglycerol (PG). Last, cardiolipin synthase catalyzes the synthesis of cardiolipin by transferring a phosphatidyl group from a second CDP-diacylglycerol to PG. It requires a divalent metal cation cofactor.

References
PMID 3027100, PMID 3755721, PMID 3015943, PMID 1721057, PMID 16682971, PMID 16141072